One subsystem of PS_utrecht_gapfilled_RCH2-N-Acetyl-D-glucosamine (NJPBioInfoProjects/bf768_final_project_psimiae_database), a genome-scale metabolic model of an organism or community that the file does not name: 17 reactions and 11 genes.
The model file names no subsystems; reactions are grouped by the subsystem or pathway that their identifiers have in BiGG, VMH, KEGG or MetaCyc, so a group may be only a fragment of its pathway.

- H2O [cytosol] + ATP [cytosol] + L-Leucine [extracellular space] => ADP [cytosol] + Phosphate [cytosol] + H+ [cytosol] + L-Leucine [cytosol]. nonpolar-amino-acid-transporting ATPase (EC 3.6.3.22), encoded by PS417_16775.
- L-Leucine [extracellular space] + H+ [extracellular space] <=> H+ [cytosol] + L-Leucine [cytosol]. Branched chain amino acid:H+ symporter (Leucine), no gene assigned.
- H2O [cytosol] + ATP [cytosol] + L-Methionine [extracellular space] => ADP [cytosol] + Phosphate [cytosol] + L-Methionine [cytosol] + H+ [cytosol]. nonpolar-amino-acid-transporting ATPase (EC 3.6.3.22), encoded by (PS417_01070 and PS417_01005 and PS417_00350) or (PS417_00360 and PS417_25300 and PS417_08075).
- H2O [cytosol] + ATP [cytosol] + Putrescine [extracellular space] => ADP [cytosol] + Phosphate [cytosol] + H+ [cytosol] + Putrescine [cytosol]. putrescine transport via ABC system (EC 3.6.3.31), encoded by PS417_25760 and PS417_09340.
- H+ [extracellular space] + Allantoin [extracellular space] <=> H+ [cytosol] + Allantoin [cytosol]. allantoin transport in via proton symport, encoded by PS417_21370.
- 2-Oxoglutarate [extracellular space] + H+ [extracellular space] <=> 2-Oxoglutarate [cytosol] + H+ [cytosol]. Transport of a-ketoglutarate, extracellular (EC 2.A.1.6.-), encoded by PS417_06725.
- H+ [extracellular space] + L-Alanine [extracellular space] <=> L-Alanine [cytosol] + H+ [cytosol]. L-alanine transport in via proton symport, no gene assigned.
- L-Threonine [extracellular space] + H+ [extracellular space] <=> L-Threonine [cytosol] + H+ [cytosol]. THRt2, no gene assigned.
- Cbl [extracellular space] + ATP [cytosol] + H2O [cytosol] <=> Cbl [cytosol] + H+ [cytosol] + ADP [cytosol] + Phosphate [cytosol]. Cob(1)alamin transport via ABC system (periplasm) (EC 3.6.3.33), no gene assigned.
- L-Serine [extracellular space] + H+ [extracellular space] <=> L-Serine [cytosol] + H+ [cytosol]. SERt2 (EC 2.A.42.-.-), no gene assigned.
- Niacin [extracellular space] <=> Niacin [cytosol]. Nicotinate transport (Plasma membrane), no gene assigned.
- L-Valine [extracellular space] + H+ [extracellular space] <=> H+ [cytosol] + L-Valine [cytosol]. L-valine transport in via proton symport, no gene assigned.
- H+ [extracellular space] + L-Arabinose [extracellular space] => L-Arabinose [cytosol] + H+ [cytosol]. L-arabinose transport via proton symport, no gene assigned.
- ATP [cytosol] + H2O [cytosol] + Xylose [extracellular space] => H+ [cytosol] + Phosphate [cytosol] + Xylose [cytosol] + ADP [cytosol]. D-xylose transport via ABC system, no gene assigned.
- ATP [cytosol] + H2O [cytosol] + Galactose [extracellular space] => Galactose [cytosol] + H+ [cytosol] + Phosphate [cytosol] + ADP [cytosol]. D-galactose transport via ABC system, no gene assigned.
- Phosphoenolpyruvate [cytosol] + Sucrose [extracellular space] => Pyruvate [cytosol] + 6-Phosphosucrose [cytosol]. sucrose transport via PEP:Pyr PTS, no gene assigned.
- Pyruvate [cytosol] + D-fructose-6-phosphate [cytosol] => Phosphoenolpyruvate [cytosol] + D-Fructose [extracellular space]. Fructose transport via PEP:Pyr PTS (f6p generating) (periplasm), no gene assigned.

Subsystem: Transport, Inner Membrane